Pathway: Carbon fixation pathways in prokaryotes - Wolbachia endosymbiont of Wiebesia pumilae
KEGG pathway wew00720
Organism: Wolbachia endosymbiont of Wiebesia pumilae (Prokaryotes > Bacteria > Alphaproteobacteria > Wolbachia)
The steps and any description are KEGG's general ones. This genome's genes are matched to them by orthology.
Only part of this genome's gene assignments is listed here.
Class: Metabolism > Energy metabolism

## Reductive citrate cycle (Arnon-Buchanan cycle) (module M00173, partly present)
1. Acetyl-CoA => Pyruvate. Reaction R01196 or R10866.
2. Pyruvate => Phosphoenolpyruvate. ATP + Pyruvate + Orthophosphate <=> AMP + Phosphoenolpyruvate + Diphosphate (R00206, EC 2.7.9.1). Catalysed by pyruvate, orthophosphate dikinase: HUB92_01895.
3. Phosphoenolpyruvate => Oxaloacetate. Reaction R00345.
4. Oxaloacetate => (S)-Malate. (S)-Malate + NAD+ <=> Oxaloacetate + NADH + H+ (R00342, EC 1.1.1.37). Catalysed by malate dehydrogenase: mdh (HUB92_04540).
5. (S)-Malate <=> Fumarate. (S)-Malate <=> Fumarate + H2O (R01082, EC 4.2.1.2). Catalysed by fumarate hydratase, class II: fumC (HUB92_00185).
6. Fumarate <=> Succinate. Quinone + Succinate <=> Hydroquinone + Fumarate (R02164, EC 1.3.5.1). Catalysed by succinate dehydrogenase flavoprotein subunit: HUB92_00820; succinate dehydrogenase iron-sulfur subunit: HUB92_05795; succinate dehydrogenase cytochrome b subunit: sdhC (HUB92_03310); succinate dehydrogenase membrane anchor subunit: sdhD (HUB92_03305).
7. Succinate => Succinyl-CoA. ATP + Succinate + CoA <=> ADP + Orthophosphate + Succinyl-CoA (R00405, EC 6.2.1.5). Catalysed by succinyl-CoA synthetase alpha subunit: sucD (HUB92_03380); succinyl-CoA synthetase beta subunit: sucC (HUB92_03375).
8. Succinyl-CoA => 2-Oxoglutarate. Reaction R01197.
9. 2-Oxoglutarate => Isocitrate. Isocitrate + NADP+ <=> 2-Oxoglutarate + CO2 + NADPH + H+ (R00267, EC 1.1.1.42). Catalysed by isocitrate dehydrogenase: icd (HUB92_05470).
10. Isocitrate => cis-Aconitate. Isocitrate <=> cis-Aconitate + H2O (R01900, EC 4.2.1.3). Catalysed by aconitate hydratase A / 2-methylisocitrate dehydratase: acnA (HUB92_05995).
11. cis-Aconitate => Citrate. Citrate <=> cis-Aconitate + H2O (R01325, EC 4.2.1.3). Catalysed by aconitate hydratase A / 2-methylisocitrate dehydratase: acnA.
12. Citrate => (3S)-Citryl-CoA. Reaction R01322.
13. (3S)-Citryl-CoA => Oxaloacetate + Acetyl-CoA. Reaction R00354.

## Further reactions
- 10-Formyltetrahydrofolate => 5,10-Methenyltetrahydrofolate. 5,10-Methenyltetrahydrofolate + H2O <=> 10-Formyltetrahydrofolate + H+ (R01655, EC 3.5.4.9). Catalysed by methylenetetrahydrofolate dehydrogenase (NADP+) / methenyltetrahydrofolate cyclohydrolase: folD (HUB92_06500).
- 5,10-Methenyltetrahydrofolate => 5,10-Methylenetetrahydrofolate. 5,10-Methylenetetrahydrofolate + NADP+ <=> 5,10-Methenyltetrahydrofolate + NADPH (R01220, EC 1.5.1.5). Catalysed by methylenetetrahydrofolate dehydrogenase (NADP+) / methenyltetrahydrofolate cyclohydrolase: folD.
